Exchange and demand reactions in Pseudomonas aeruginosa
Subsystem of Pseudomonas_aeruginosa_UCBPP-PA14_SEED_model (liaochen1988/Source_code_for_Pseudomonas_Metabolomics_Paper), a genome-scale metabolic model of Pseudomonas aeruginosa. It holds 95 reactions.

Boundary reactions, extracellular_0, both ways: H+; Fumarate; Urea; Succinate; L-methionine R-oxide; Pb; Glycine; PPi; Salicin; L-Proline; Na+; Cd2+; Cbl; L-Lysine; Cadaverine; GLUM; D-Fructose; H2O; L-Glutamate; Ubiquinone-8; Ubiquinol-8; Cu2+; Glycerol-3-phosphate; D-Mannitol; (R)-3-Hydroxybutanoate; NH3; L-Arginine; Ornithine; hexanesulfonate; Malonate; Maltose; Nicotinamide ribonucleotide; Glycerol; GABA; L-Methionine; Zn2+; Palmitate; L-Histidine; Sucrose; ethanesulfonate; Dulcose; Taurine; D-Serine; Spermidine; L-Serine; D-Methionine; N-Acetyl-D-glucosamine; L-Alanine; Ursin; Putrescine; XAN; Allantoin; Sorbitol; Vitamin B12r; D-Alanine; Cytosine; Mg; K+; D-Mannose; Thiamin; L-Lactate; Isethionate; butanesulfonate; Phosphate; L-Tryptophan; Sulfate; fe3; Myristic acid; Mn2+; Co2+; L-Methionine S-oxide; Hg2+; Aminoethanol; L-Cysteate; D-Glucose; MOPS; TRHL; HYXN; Sulfoacetate; H2S2O3; L-Tyrosine; O2; Vitamin B12; Choline; methanesulfonate; Uracil; ocdca; L-Phenylalanine; L-Malate; CO2; Cl-; Ca2+; 4-Hydroxy-benzylalcohol.

Boundary reactions, cytosol_0, both ways: glycogen(n-1); Biomass.